GCF_003149285.1 (pascalaldo/bigg_models_data): Tyrosine, Tryptophan, and Phenylalanine Metabolism
Organism: an organism or community that the file does not name
19 reactions and 24 genes.
The model file names no subsystems; reactions are grouped by the subsystem or pathway that their identifiers have in BiGG, VMH, KEGG or MetaCyc, so a group may be only a fragment of its pathway.

reaction | equation | compartment | EC | gene rule | PMID
3-deoxy-D-arabino-heptulosonate 7-phosphate synthetase | D-Erythrose 4-phosphate + H2O + Phosphoenolpyruvate => 2-Dehydro-3-deoxy-D-arabino-heptonate 7-phosphate + Phosphate | cytosol | 2.5.1.54 | CLOINNGCF_003149285_04750 | -
3-dehydroquinate synthase | 2-Dehydro-3-deoxy-D-arabino-heptonate 7-phosphate => 3-Dehydroquinate + Phosphate | cytosol | 4.2.3.4 | CLOINNGCF_003149285_14875 or CLOINNGCF_003149285_20540 | -
3-dehydroquinate dehydratase, irreversible | 3-Dehydroquinate => 3-Dehydroshikimate + H2O | cytosol | 4.2.1.10 | CLOINNGCF_003149285_03150 or CLOINNGCF_003149285_04705 or CLOINNGCF_003149285_10850 | -
Shikimate dehydrogenase | 3-Dehydroshikimate + H+ + NADPH <=> NADP+ + Shikimate | cytosol | 1.1.1.25, 1.1.1.282 | CLOINNGCF_003149285_04730 or CLOINNGCF_003149285_04745 | -
Shikimate kinase | ATP + Shikimate => ADP + H+ + Shikimate 5-phosphate | cytosol | 2.7.1.71 | CLOINNGCF_003149285_14875 | -
3-phosphoshikimate 1-carboxyvinyltransferase | Phosphoenolpyruvate + Shikimate 5-phosphate <=> 5-O-(1-Carboxyvinyl)-3-phosphoshikimate + Phosphate | cytosol | 2.5.1.19 | CLOINNGCF_003149285_20555 | -
Chorismate synthase | 5-O-(1-Carboxyvinyl)-3-phosphoshikimate => Chorismate + Phosphate | cytosol | 4.2.3.5 | CLOINNGCF_003149285_20545 | -
Anthranilate synthase | Chorismate + L-Glutamine => Anthranilate + L-Glutamate + H+ + Pyruvate | cytosol | 4.1.3.27 | CLOINNGCF_003149285_01035 or (CLOINNGCF_003149285_01030 and CLOINNGCF_003149285_01035) | -
Anthranilate phosphoribosyltransferase | Anthranilate + 5-Phospho-alpha-D-ribose 1-diphosphate => Diphosphate + N-(5-Phospho-D-ribosyl)anthranilate | cytosol | 2.4.2.18 | CLOINNGCF_003149285_01035 or CLOINNGCF_003149285_01040 | -
Phosphoribosylanthranilate isomerase (irreversible) | N-(5-Phospho-D-ribosyl)anthranilate => 1-(2-Carboxyphenylamino)-1-deoxy-D-ribulose 5-phosphate | cytosol | 5.3.1.24 | CLOINNGCF_003149285_01050 | -
Indole-3-glycerol-phosphate synthase | 1-(2-Carboxyphenylamino)-1-deoxy-D-ribulose 5-phosphate + H+ => C'-(3-Indolyl)-glycerol 3-phosphate + CO2 + H2O | cytosol | 4.1.1.48 | CLOINNGCF_003149285_01045 | -
Tryptophan synthase (indoleglycerol phosphate) | C'-(3-Indolyl)-glycerol 3-phosphate + L-Serine => Glyceraldehyde 3-phosphate + H2O + L-Tryptophan | cytosol | 4.2.1.20 | CLOINNGCF_003149285_01055 or (CLOINNGCF_003149285_01055 and CLOINNGCF_003149285_01060) | -
Tryptophan synthase (indoleglycerol phosphate) | C'-(3-Indolyl)-glycerol 3-phosphate => Glyceraldehyde 3-phosphate + Indole | cytosol | 4.1.2.8, 4.2.1.20 | CLOINNGCF_003149285_01055 or CLOINNGCF_003149285_01060 | -
Tryptophan synthase (indole) | Indole + L-Serine => H2O + L-Tryptophan | cytosol | 4.2.1.122, 4.2.1.20 | CLOINNGCF_003149285_01055 | -
Phenylalanine transaminase | 2-Oxoglutarate + L-Phenylalanine <=> L-Glutamate + Phenylpyruvate | cytosol | 2.6.1.1, 2.6.1.5, 2.6.1.57, 2.6.1.9 | CLOINNGCF_003149285_05825 or CLOINNGCF_003149285_08105 or CLOINNGCF_003149285_08115 or CLOINNGCF_003149285_09580 | -
Tyrosine transaminase | 2-Oxoglutarate + L-Tyrosine <=> 3-(4-Hydroxyphenyl)pyruvate + L-Glutamate | cytosol | 2.6.1.1, 2.6.1.5, 2.6.1.57, 2.6.1.9 | CLOINNGCF_003149285_05825 or CLOINNGCF_003149285_08105 or CLOINNGCF_003149285_08115 or CLOINNGCF_003149285_09580 | -
Chorismate mutase | Chorismate => Prephenate | cytosol | 5.4.99.5 | CLOINNGCF_003149285_00050 or CLOINNGCF_003149285_04750 or CLOINNGCF_003149285_20535 | -
Prephenate dehydrogenase | NAD+ + Prephenate => 3-(4-Hydroxyphenyl)pyruvate + CO2 + NADH | cytosol | 1.3.1.12 | CLOINNGCF_003149285_20560 | -
Prephenate dehydratase | H+ + Prephenate => CO2 + H2O + Phenylpyruvate | cytosol | 4.2.1.51, 4.2.1.91 | CLOINNGCF_003149285_20535 | -

Genes: CLOINNGCF_003149285_01035, CLOINNGCF_003149285_01040, CLOINNGCF_003149285_01030, CLOINNGCF_003149285_00050, CLOINNGCF_003149285_04750, CLOINNGCF_003149285_20535, CLOINNGCF_003149285_20545, CLOINNGCF_003149285_14875, CLOINNGCF_003149285_20540, CLOINNGCF_003149285_03150, CLOINNGCF_003149285_04705, CLOINNGCF_003149285_10850, CLOINNGCF_003149285_01045, CLOINNGCF_003149285_05825, CLOINNGCF_003149285_08105, CLOINNGCF_003149285_08115, CLOINNGCF_003149285_09580, CLOINNGCF_003149285_20560, CLOINNGCF_003149285_01050, CLOINNGCF_003149285_20555, CLOINNGCF_003149285_04730, CLOINNGCF_003149285_04745, CLOINNGCF_003149285_01055, CLOINNGCF_003149285_01060